Atrazine degradation in Lacticaseibacillus casei 12A
Subsystem of Lactobacillus casei 12A (Tjmoutinho/Lactobacillus), a genome-scale metabolic model of Lacticaseibacillus casei 12A. It holds 4 reactions and 2 genes.
The model file names no subsystems; reactions are grouped by the subsystem or pathway that their identifiers have in BiGG, VMH, KEGG or MetaCyc, so a group may be only a fragment of its pathway.

- H2O + H+ + Cyromazine <=> NH3 + N-Cyclopropylammeline in the cytosol. rxn04779 (EC 3.5.4.-), encoded by 1051650_._4_._peg_._1435.
- H2O + H+ + N-Cyclopropylammeline <=> NH3 + N-Cyclopropylammelide in the cytosol. rxn04780 (EC 3.5.4.-), encoded by 1051650_._4_._peg_._1435.
- H2O + H+ + N-Cyclopropylammelide <=> Cyanuric acid + Cyclopropylamine in the cytosol. rxn04781 (EC 3.5.4.-), encoded by 1051650_._4_._peg_._1435.
- H2O + Biuret <=> NH3 + Allophanate in the cytosol. biuret amidohydrolase (EC 3.5.1.84), encoded by 1051650_._4_._peg_._1252.

Genes: 1051650_._4_._peg_._1435, 1051650_._4_._peg_._1252